Pathway: Taurine and hypotaurine metabolism - Lactiplantibacillus plantarum subsp. plantarum P-8
KEGG pathway lpr00430
Organism: Lactiplantibacillus plantarum subsp. plantarum P-8 (Prokaryotes > Bacteria > Bacilli > Lactiplantibacillus)
Projected from a reference pathway through KEGG orthologs, so not all of it need apply to this organism.
Class: Metabolism > Metabolism of other amino acids

## Phosphate acetyltransferase-acetate kinase pathway, acetyl-CoA => acetate (module M00579, complete in this genome)
1) Acetyl-CoA <=> Acetyl phosphate. Acetyl-CoA + Orthophosphate <=> CoA + Acetyl phosphate (R00230, EC 2.3.1.8). Catalysed by phosphate acetyltransferase: LBP_cg0606.
2) Acetyl phosphate <=> Acetate. ATP + Acetate <=> ADP + Acetyl phosphate (R00315, EC 2.7.2.1). Catalysed by acetate kinase: LBP_cg0183, LBP_cg0269, LBP_cg1835.

## Further reactions
- L-Cysteate => Taurine. L-Cysteate <=> Taurine + CO2 (R01682, EC 4.1.1.15). Catalysed by glutamate decarboxylase: LBP_cg2780.
- 3-Sulfino-L-alanine => Hypotaurine. 3-Sulfino-L-alanine <=> Hypotaurine + CO2 (R02466, EC 4.1.1.15). Catalysed by glutamate decarboxylase: LBP_cg2780.

## Compounds on the reference map, across all species
Pyruvate; Acetyl-CoA; L-Glutamate; 2-Oxoglutarate; Acetate; L-Alanine; Acetaldehyde; Sulfite; L-Cysteine; Acetyl phosphate; Taurine; L-Cysteate; Hypotaurine; Sulfoacetaldehyde; 3-Sulfino-L-alanine; Cysteamine; Taurocyamine; N-Phosphotaurocyamine; Taurocholate; 2-Hydroxyethanesulfonate; 5-L-Glutamyl-taurine; Aminoacetaldehyde; Sulfoacetate; Sulfoacetyl-CoA

## Modules complete in this genome
- Phosphate acetyltransferase-acetate kinase pathway, acetyl-CoA => acetate (M00579)

## Related pathways
- Cysteine and methionine metabolism; Cyanoamino acid metabolism; Glutathione metabolism; Pyruvate metabolism; Sulfur metabolism
